EMBL GEMs Nitrospira cf moscoviensis SBR1015: Inorganic Ion Transport and Metabolism
Organism: Nitrospira cf moscoviensis SBR1015
26 reactions and 18 genes.
The model file names no subsystems; reactions are grouped by the subsystem or pathway that their identifiers have in BiGG, VMH, KEGG or MetaCyc, so a group may be only a fragment of its pathway.

- Calcium [cytosol] + H+ [periplasm] → H+ [cytosol] + Calcium [periplasm]. Calcium (Ca+2) transport out via proton antiport (periplasm), encoded by WP_087474565.1.
- Calcium [cytosol] + Sodium [periplasm] ⇌ Sodium [cytosol] + Calcium [periplasm]. Calcium / sodium antiporter (1:1), encoded by WP_087474043.1.
- H+ [cytosol] + 2 Chloride [periplasm] → 2 Chloride [cytosol] + H+ [periplasm]. Chloride transport out via proton antiport (2:1) (periplasm), no gene assigned.
- Co2+ [cytosol] + H+ [periplasm] → H+ [cytosol] + Co2+ [periplasm]. Cobalt (Co+2) transport out via proton antiport (periplasm), encoded by WP_087473713.1 or WP_087474155.1.
- 4 Cu+ + 4 H+ + O2 → 4 Cu2+ + 2 H2O in the periplasm. Cuprous Oxidase (Cu+1) (EC 1.16.3), encoded by WP_087474163.1.
- Cu2+ [periplasm] → Cu2+ [cytosol]. Copper transport in via permease (no H+), no gene assigned.
- ATP [cytosol] + Cu2+ [cytosol] + H2O [cytosol] → ADP [cytosol] + H+ [cytosol] + Phosphate [cytosol] + Cu2+ [periplasm]. Copper (Cu+2) ABC transporter (periplasm) (EC 3.6.3.4), encoded by WP_087475854.1.
- 4 Fe2+ + 4 H+ + O2 → 4 Fe3+ + 2 H2O in the periplasm. Ferroxidase (EC 1.16.3.1), encoded by WP_087474163.1.
- ATP [cytosol] + H2O [cytosol] + Fe3+ [periplasm] → ADP [cytosol] + Fe3+ [cytosol] + H+ [cytosol] + Phosphate [cytosol]. Iron (III) transport via ABC system (periplasm to cytoplasm) (EC 3.6.3.30), encoded by WP_087474107.1 and WP_087474118.1 and WP_087474119.1.
- Potassium [cytosol] + H+ [periplasm] → H+ [cytosol] + Potassium [periplasm]. Potassium transport out via proton antiport (periplasm), encoded by WP_087473168.1.
- ATP [cytosol] + H2O [cytosol] + Magnesium [periplasm] → ADP [cytosol] + H+ [cytosol] + Magnesium [cytosol] + Phosphate [cytosol]. Magnesium (Mg+2) ABC transporter (ubtake, periplasm) (EC 3.6.3.2), encoded by WP_087473809.1 or WP_087474044.1 or WP_087475863.1.
- Mn2+ [cytosol] + H+ [periplasm] → H+ [cytosol] + Mn2+ [periplasm]. Manganese (Mn+2) transport out via proton antiport (periplasm), encoded by WP_087473713.1 or WP_087474155.1.
- ATP [cytosol] + H2O [cytosol] + Molybdate [periplasm] → ADP [cytosol] + H+ [cytosol] + Molybdate [cytosol] + Phosphate [cytosol]. Molybdate transport via ABC system (periplasm) (EC 3.6.3.29), no gene assigned.
- Ammonium [periplasm] ⇌ Ammonium [cytosol]. Ammonia reversible transport (periplasm), spontaneous (no gene).
- O2 [periplasm] ⇌ O2 [cytosol]. O2 transport via diffusion (periplasm), spontaneous (no gene).
- ATP [cytosol] + H2O [cytosol] + Phosphate [periplasm] → ADP [cytosol] + H+ [cytosol] + 2 Phosphate [cytosol]. Phosphate transport via ABC system (uptake, periplasm) (EC 3.6.3.27), encoded by WP_087473300.1 and WP_087473301.1 and WP_087473302.1 and WP_087473303.1.
- ATP [cytosol] + H2O [cytosol] + Salmochelin-S4-Fe-III [periplasm] → ADP [cytosol] + H+ [cytosol] + Phosphate [cytosol] + Salmochelin-S4-Fe-III [cytosol]. Salmochelin S4 Fe III transport via ABC system periplasm, no gene assigned.
- Reduced FMN + 2 Salmochelin-S4-Fe-III → 2 Fe2+ + FMN + 2 H+ + 2 Salmochelin-S4 in the cytosol. Salmochelin S4 Fe III reduction Fe III unloading, no gene assigned.
- H+ [periplasm] + Salmochelin-S4 [periplasm] → H+ [cytosol] + Salmochelin-S4 [extracellular space]. Salmochelin S4 transport secretion periplasm, no gene assigned.
- H+ [periplasm] + Sulfate [periplasm] → H+ [cytosol] + Sulfate [cytosol]. Sulfate transport in via proton symport (periplasm to cytoplasm), no gene assigned.
- ATP [cytosol] + H2O [cytosol] + Zinc [cytosol] → ADP [cytosol] + H+ [cytosol] + Phosphate [cytosol] + Zinc [periplasm]. Zinc (Zn+2) ABC transporter, efflux (periplasm) (EC 3.6.3.5), encoded by WP_087474919.1.
- Zinc [cytosol] + H+ [periplasm] → H+ [cytosol] + Zinc [periplasm]. Zinc (Zn+2) transport out via proton antiport (periplasm), encoded by WP_087473713.1 or WP_087474155.1.
- Cadmium [cytosol] + H+ [periplasm] → H+ [cytosol] + Cadmium [periplasm]. Cadmium (Cd+2) transport out via proton antiport (periplasm), encoded by WP_087473713.1 or WP_087474155.1.
- Cadmium [periplasm] → Cadmium [cytosol]. Cadmium (+2) transport in via permease (no H+), no gene assigned.
- Nickel [cytosol] + H+ [periplasm] → H+ [cytosol] + Nickel [periplasm]. Nickle (Ni+2) transport out via proton antiport (periplasm), encoded by WP_087473713.1 or WP_087474155.1.
- ATP [cytosol] + H2O [cytosol] + Nickel [periplasm] → ADP [cytosol] + H+ [cytosol] + Nickel [cytosol] + Phosphate [cytosol]. Nickel transport via ABC system (uptake, periplasm) (EC 3.6.3.24), encoded by WP_087475863.1.